Pathway: Biosynthesis of various plant secondary metabolites - Sphingobium sp. WTD-1
KEGG pathway spwt00999
Organism: Sphingobium sp. WTD-1 (Prokaryotes > Bacteria > Alphaproteobacteria > Sphingobium)
Derived from the reference map by orthology, which does not show that the pathway is active here.
Only part of this genome's gene assignments is listed here.
Class: Metabolism > Biosynthesis of other secondary metabolites

Reactions:
  L-Methionine => S-Adenosyl-L-methionine. Orthophosphate + Diphosphate + S-Adenosyl-L-methionine <=> ATP + L-Methionine + H2O (R00177, EC 2.5.1.6). Catalysed by S-adenosylmethionine synthetase: metK (N6H05_18510).
  cis-beta-D-Glucosyl-2-hydroxycinnamate => cis-2-Hydroxycinnamate. cis-beta-D-Glucosyl-2-hydroxycinnamate + H2O <=> cis-2-Hydroxycinnamate + D-Glucose (R04998, EC 3.2.1.21). Catalysed by beta-glucosidase: N6H05_21105, N6H05_21110, bglX (N6H05_24715); beta-glucosidase: N6H05_04795, N6H05_08855, N6H05_08995.
  3-Dehydroshikimate => 3,5-Dehydroshikimate. 3-Dehydroshikimate + NADP+ <=> 3,5-Dehydroshikimate + NADPH + H+ (R12885, EC 1.1.1.25). Catalysed by shikimate dehydrogenase: aroE (N6H05_04290).
